Propanoate metabolism in Fusobacterium nucleatum subsp animalis 7 1
Subsystem of AGORA2 Fusobacterium nucleatum subsp animalis 7 1, a genome-scale metabolic model of Fusobacterium nucleatum subsp animalis 7 1, version 2.01. It holds 4 reactions and 5 genes.

- (S)-propane-1,2-diol -> H2O + Propanal in the cytosol. S Propane 1 2 diol dehydratase (EC 4.2.1.28), encoded by 457405.3.peg.2157 and 457405.3.peg.2159.
- 2-Oxobutanoate + CoA -> Formate + Propanoyl-CoA in the cytosol. 2-Oxobutanoate formate lyase (EC 2.3.1.54), encoded by 457405.3.peg.1059.
- phosphate + Propanoyl-CoA -> CoA + Propanoyl phosphate in the cytosol. Phosphate acetyltransferase (EC 2.3.1.8), encoded by 457405.3.peg.624.
- ADP + Propanoyl phosphate <-> ATP + Propionate in the cytosol. Propionate kinase (EC 2.7.2.1), encoded by 457405.3.peg.625.